Inorganic Ion Transport and Metabolism in an organism or community that the file does not name
Subsystem of iEC55989_1330 (pascalaldo/bigg_models_data), a genome-scale metabolic model of an organism or community that the file does not name. It holds 118 reactions and 78 genes.

- silver [cytosol] + H+ [extracellular space] → H+ [cytosol] + silver [extracellular space]. silver transport out via proton antiport, encoded by EC55989_0563 and EC55989_0564 and EC55989_0565 and EC55989_0566.
- FADH2 + 2 Aerobactin → 2 Fe2+ + 2 H+ + FAD + 2 aerobactin minus Fe3 in the cytosol. aerobactin reductase, no gene assigned.
- aerobactin minus Fe3 [cytosol] + H+ [periplasm] → aerobactin minus Fe3 [periplasm] + H+ [cytosol]. aerobactin secretion (to periplasm), no gene assigned.
- Fe2+ [cytosol] + H+ [periplasm] → H+ [cytosol] + Fe2+ [periplasm]. iron (Fe+2) transport out via proton antiport (periplasm), encoded by EC55989_4393.
- H2O [cytosol] + Fe2+ [periplasm] + ATP [cytosol] → Fe2+ [cytosol] + H+ [cytosol] + ADP [cytosol] + Phosphate [cytosol]. iron (II) transport via ABC system (periplasm), encoded by EC55989_3817.
- H+ [periplasm] + Fe2+ [periplasm] → Fe2+ [cytosol] + H+ [cytosol]. iron (II) transport in via proton symport (periplasm), encoded by EC55989_2687.
- Fe2+ [periplasm] → Fe2+ [cytosol]. iron (+2) transport in via permease (no H+), encoded by EC55989_3455.
- 4 H+ + 4 Fe2+ + O2 → 4 Fe3+ + 2 H2O in the periplasm. ferroxidase (EC 1.16.3.1), encoded by EC55989_0116.
- Fe3+ [periplasm] + H2O [cytosol] + ATP [cytosol] → H+ [cytosol] + ADP [cytosol] + Fe3+ [cytosol] + Phosphate [cytosol]. iron (III) transport via ABC system (periplasm to cytoplasm) (EC 3.6.3.30), no gene assigned.
- Reduced FMN + 2 Aerobactin → 2 Fe2+ + 2 H+ + FMN + 2 aerobactin minus Fe3 in the cytosol. aerobactin reductase, no gene assigned.
- Reduced riboflavin + 2 Aerobactin → 2 Fe2+ + 2 H+ + Riboflavin + 2 aerobactin minus Fe3 in the cytosol. aerobactin reductase, no gene assigned.
- Fe3+ + aerobactin minus Fe3 → Aerobactin in the extracellular space. aerobactin Fe-loading reaction (spontaneous), spontaneous (no gene).
- Calcium [cytosol] + H+ [periplasm] → H+ [cytosol] + Calcium [periplasm]. calcium (Ca+2) transport out via proton antiport (periplasm), encoded by EC55989_1314.
- Sodium [periplasm] + Calcium [cytosol] ⇌ Sodium [cytosol] + Calcium [periplasm]. calcium / sodium antiporter (1:1), encoded by EC55989_3614.
- 2 Chloride [periplasm] + H+ [cytosol] → 2 Chloride [cytosol] + H+ [periplasm]. chloride transport out via proton antiport (2:1) (periplasm), encoded by EC55989_0149 or EC55989_1757.
- FADH2 + 2 coprogen → 2 Fe2+ + 2 coprogen unloaded (no Fe(III)) + 2 H+ + FAD in the cytosol. coprogen(Fe(III)) reductase, no gene assigned.
- coprogen unloaded (no Fe(III)) [cytosol] + H+ [periplasm] → coprogen unloaded (no Fe(III)) [periplasm] + H+ [cytosol]. coprogen unloaded secretion, no gene assigned.
- coprogen unloaded (no Fe(III)) [periplasm] + H+ [periplasm] → H+ [cytosol] + coprogen unloaded (no Fe(III)) [extracellular space]. coprogen unloaded secretion (extracellular), no gene assigned.
- Fe3+ + coprogen unloaded (no Fe(III)) → coprogen in the extracellular space. coprogen Fe-loading reaction (spontaneaous), spontaneous (no gene).
- Reduced FMN + 2 coprogen → 2 Fe2+ + 2 coprogen unloaded (no Fe(III)) + 2 H+ + FMN in the cytosol. coprogen(Fe(III)) reductase, no gene assigned.
- Reduced riboflavin + 2 coprogen → 2 Fe2+ + 2 coprogen unloaded (no Fe(III)) + 2 H+ + Riboflavin in the cytosol. coprogen(Fe(III)) reductase, no gene assigned.
- Cu+ [cytosol] + ATP [cytosol] + H2O [cytosol] → H+ [cytosol] + Phosphate [cytosol] + Cu+ [periplasm] + ADP [cytosol]. Copper (Cu +1) ABC transporter (periplasm) (EC 3.6.3.54), encoded by EC55989_0497.
- 4 Cu+ + 4 H+ + O2 → 2 H2O + 4 Cu2+ in the periplasm. Cuprous Oxidase (Cu+1) (EC 1.16.3), encoded by EC55989_0116.
- Cu2+ [periplasm] → Cu2+ [cytosol]. copper transport in via permease (no H+), encoded by EC55989_3455.
- ATP [cytosol] + H2O [cytosol] + Cu2+ [cytosol] → H+ [cytosol] + ADP [cytosol] + Cu2+ [periplasm] + Phosphate [cytosol]. Copper (Cu+2) ABC transporter (periplasm) (EC 3.6.3, 3.6.3.4), encoded by EC55989_3877.
- Thiosulfate + Hydrogen cyanide → Sulfite + H+ + Thiocyanate in the periplasm. Cyanide sulfurtransferase (periplasmic) (EC 2.8.1.1), encoded by EC55989_1471.
- O2 + Isethionic acid + Reduced FMN → H+ + FMN + Glycolaldehyde + H2O + Sulfite in the cytosol. FMNH2-dependent monooxygenase (EC 1.14.14.5), encoded by EC55989_0984.
- O2 + Reduced FMN + methanesulfonate → H+ + H2O + FMN + Sulfite + Formaldehyde in the cytosol. FMNH2-dependent monooxygenase (methanesulfonate) (EC 1.14.14.34, 1.14.14.5, 1.14.14.), encoded by EC55989_0984.
- O2 + ethanesulfonate + Reduced FMN → H+ + FMN + Sulfite + Acetaldehyde + H2O in the cytosol. FMNH2-dependent monooxygenase (ethanesulfonate), encoded by EC55989_0984.
- O2 + butanesulfonate + Reduced FMN → H+ + FMN + H2O + Butanal + Sulfite in the cytosol. FMNH2-dependent monooxygenase (butanesulfonate) (EC 1.14.14.5), encoded by EC55989_0984.
- O2 + Reduced FMN + sulfoacetate → H+ + Glyoxylate + Sulfite + FMN + H2O in the cytosol. FMNH2-dependent monooxygenase (sulfoacetate), encoded by EC55989_0984.
- Fe(III)dicitrate [periplasm] + ATP [cytosol] + H2O [cytosol] → H+ [cytosol] + ADP [cytosol] + 2 Citrate [cytosol] + Phosphate [cytosol] + Fe3+ [cytosol]. iron transport from ferric-dicitrate via ABC system (periplasm), encoded by EC55989_4963 and EC55989_4962 and EC55989_4961 and EC55989_4959.
- ferric 2,3-dihydroxybenzoylserine [periplasm] + ATP [cytosol] + H2O [cytosol] → H+ [cytosol] + Phosphate [cytosol] + ADP [cytosol] + ferric 2,3-dihydroxybenzoylserine [cytosol]. ferric 2,3-dihydroxybenzoylserine transport via ABC system (periplasm), encoded by EC55989_0584 and EC55989_0580 and EC55989_0582 and EC55989_0581.
- ferric 2,3-dihydroxybenzoylserine → 2,3-dihydroxybenzoylserine + Fe3+ in the cytosol. release of Fe(III) from ferric 2,3-dihydroxybenzoylserine, no gene assigned.
- Fe(III)hydroxamate [periplasm] + H2O [cytosol] + ATP [cytosol] → H+ [cytosol] + Phosphate [cytosol] + ADP [cytosol] + Fe(III)hydroxamate [cytosol]. ferric-dicitrate transport via ABC system (periplasm), encoded by EC55989_0147 and EC55989_0145 and EC55989_0146.
- FADH2 + 2 Fe(III)hydroxamate → 2 Fe2+ + FAD + 2 H+ + 2 Fe(III)hydoxamate, unloaded in the cytosol. Fe(III)hydroxamate reductase, no gene assigned.
- Fe(III)hydoxamate, unloaded [cytosol] + H+ [periplasm] → H+ [cytosol] + Fe(III)hydoxamate, unloaded [periplasm]. Fe(III)hydroxamate unloaded secretion, no gene assigned.
- H+ [periplasm] + Fe(III)hydoxamate, unloaded [periplasm] → H+ [cytosol] + Fe(III)hydoxamate, unloaded [extracellular space]. Fe(III)hydroxamate unloaded secretion (extracellular), no gene assigned.
- Fe3+ + Fe(III)hydoxamate, unloaded → Fe(III)hydroxamate in the extracellular space. Fe(III) hydroxamate Fe-loading reaction (spontaneaous), spontaneous (no gene).
- Reduced FMN + 2 Fe(III)hydroxamate → 2 Fe2+ + 2 H+ + 2 Fe(III)hydoxamate, unloaded + FMN in the cytosol. Fe(III)hydroxamate reductase, no gene assigned.
- Reduced riboflavin + 2 Fe(III)hydroxamate → 2 Fe2+ + Riboflavin + 2 H+ + 2 Fe(III)hydoxamate, unloaded in the cytosol. Fe(III)hydroxamate reductase, no gene assigned.
- H2O [cytosol] + Ferrichrome [periplasm] + ATP [cytosol] → H+ [cytosol] + Ferrichrome [cytosol] + ADP [cytosol] + Phosphate [cytosol]. ferrichrome transport via ABC system (periplasm) (EC 3.6.3.34), encoded by EC55989_0147 and EC55989_0145 and EC55989_0146.
- 2 Ferrichrome + FADH2 → 2 Fe2+ + 2 H+ + FAD + 2 Ferrichrome minus Fe(III) in the cytosol. Ferrichrome reductase, no gene assigned.
- H+ [periplasm] + Ferrichrome minus Fe(III) [cytosol] → H+ [cytosol] + Ferrichrome minus Fe(III) [periplasm]. ferrichrome (minus Fe) secretion (to periplasm), no gene assigned.
- Ferrichrome minus Fe(III) [periplasm] + H+ [periplasm] → H+ [cytosol] + Ferrichrome minus Fe(III) [extracellular space]. ferrichrome (minus Fe) secretion (to extracellular), no gene assigned.
- Ferrichrome minus Fe(III) + Fe3+ → Ferrichrome in the extracellular space. ferrichrome Fe(III)-loading reaction (spontaneous), spontaneous (no gene).
- Reduced FMN + 2 Ferrichrome → 2 Fe2+ + 2 H+ + FMN + 2 Ferrichrome minus Fe(III) in the cytosol. Ferrichrome reductase, no gene assigned.
- Reduced riboflavin + 2 Ferrichrome → 2 Fe2+ + Riboflavin + 2 H+ + 2 Ferrichrome minus Fe(III) in the cytosol. Ferrichrome reductase, no gene assigned.
- Fe-enterobactin [periplasm] + ATP [cytosol] + H2O [cytosol] → H+ [cytosol] + Phosphate [cytosol] + ADP [cytosol] + Fe-enterobactin [cytosol]. Fe-enterobactin transport via ABC system (periplasm) (EC 3.6.3.34), encoded by EC55989_0584 and EC55989_0580 and EC55989_0582 and EC55989_0581.
- 3 H2O + Fe-enterobactin → 3 H+ + 3 2,3-dihydroxybenzoylserine + Fe3+ in the cytosol. Enterochelin Esterase (Fe containing), encoded by EC55989_0576.
- 2 Fe-enterobactin + FADH2 → 2 Fe2+ + 2 H+ + 2 Enterochelin + FAD in the cytosol. Fe-enterobactin reduction (Fe(III)-unloading), no gene assigned.
- Enterochelin + 3 H2O → 3 H+ + 3 2,3-dihydroxybenzoylserine in the cytosol. Enterochelin Esterase (EC 3.1.1), encoded by EC55989_0576.
- Enterochelin + H2O → 2-3-dihydroxybenzoylserine trimer in the cytosol. enterobactin hydrolase, encoded by EC55989_0576.
- Reduced FMN + 2 Fe-enterobactin → 2 Fe2+ + 2 H+ + FMN + 2 Enterochelin in the cytosol. Fe-enterobactin reduction (Fe(III)-unloading), no gene assigned.
- Reduced riboflavin + 2 Fe-enterobactin → 2 Fe2+ + 2 H+ + Riboflavin + 2 Enterochelin in the cytosol. Fe-enterobactin reduction (Fe(III)-unloading), no gene assigned.
- H+ [periplasm] + Enterochelin [periplasm] → Enterochelin [extracellular space] + H+ [cytosol]. enterochelin transport (secretion periplasm), encoded by EC55989_3451.
- Fe3+ + Enterochelin → Fe-enterobactin in the extracellular space. enterobactin Fe(III) binding (spontaneous), spontaneous (no gene).
- ferroxamine [periplasm] + ATP [cytosol] + H2O [cytosol] → H+ [cytosol] + Phosphate [cytosol] + ADP [cytosol] + ferroxamine [cytosol]. ferroxamine transport via ABC system (periplasm), encoded by EC55989_0147 and EC55989_0145 and EC55989_0146.
- FADH2 + 2 ferroxamine → 2 Fe2+ + 2 ferroxamine minus Fe(3) + 2 H+ + FAD in the cytosol. ferroxamine reductase, encoded by EC55989_5029.
- ferroxamine minus Fe(3) [cytosol] + H+ [periplasm] → H+ [cytosol] + ferroxamine minus Fe(3) [periplasm]. ferroxamine (minus Fe3) secretion (to periplasm), no gene assigned.
- H+ [periplasm] + ferroxamine minus Fe(3) [periplasm] → H+ [cytosol] + ferroxamine minus Fe(3) [extracellular space]. ferroxamine (minus Fe3) secretion (to extracellular), no gene assigned.
- Fe3+ + ferroxamine minus Fe(3) → ferroxamine in the extracellular space. ferroxamine Fe3-loading reaction (spontaneous), spontaneous (no gene).
- Reduced FMN + 2 ferroxamine → 2 Fe2+ + 2 ferroxamine minus Fe(3) + 2 H+ + FMN in the cytosol. ferroxamine reductase, encoded by EC55989_5029.
- Reduced riboflavin + 2 ferroxamine → 2 Fe2+ + 2 H+ + Riboflavin + 2 ferroxamine minus Fe(3) in the cytosol. ferroxamine reductase, encoded by EC55989_5029.
- Hydrogen sulfide + 2 O2 → 2 H+ + Sulfate in the cytosol. Hydrogen sulfide oxidation, no gene assigned.
- Hg2+ [cytosol] + H2O [cytosol] + ATP [cytosol] → H+ [cytosol] + ADP [cytosol] + Phosphate [cytosol] + Hg2+ [periplasm]. Mercury (Hg+2) ABC transporter (periplasm), encoded by EC55989_3877.
- Hg2+ [cytosol] + H+ [periplasm] → H+ [cytosol] + Hg2+ [periplasm]. mercury (Hg+2) transport out via proton antiport (periplasm), encoded by EC55989_4393.
- magnesium [periplasm] + 2 H+ [cytosol] ⇌ magnesium [cytosol] + 2 H+ [periplasm]. magnesium (Mg+2) transport in/out via proton antiport (periplasm), no gene assigned.
- magnesium [periplasm] → magnesium [cytosol]. magnesium (+2) transport in via diffusion, encoded by EC55989_4289.
- magnesium [periplasm] + H2O [cytosol] + ATP [cytosol] → H+ [cytosol] + magnesium [cytosol] + ADP [cytosol] + Phosphate [cytosol]. Magnesium (Mg+2) ABC transporter (ubtake, periplasm) (EC 3.6.3.2), encoded by EC55989_4800.
- Molybdate [periplasm] + ATP [cytosol] + H2O [cytosol] → H+ [cytosol] + Phosphate [cytosol] + ADP [cytosol] + Molybdate [cytosol]. molybdate transport via ABC system (periplasm) (EC 3.6.3.29), encoded by (EC55989_0743 and EC55989_0744 and EC55989_0745) or (EC55989_2711 and EC55989_2713 and EC55989_2712 and EC55989_4395) or (EC55989_2711 and EC55989_2714 and EC55989_2713 and EC55989_2712).
- Nitrous oxide [periplasm] ⇌ Nitrous oxide [cytosol]. nitrious oxide transport (diffusion), spontaneous (no gene).
- 2 Sodium [cytosol] + 3 H+ [periplasm] → 2 Sodium [periplasm] + 3 H+ [cytosol]. sodium proton antiporter (H:NA is 1.5) (periplasm), encoded by EC55989_1281.
- Sodium [cytosol] + 2 H+ [periplasm] → Sodium [periplasm] + 2 H+ [cytosol]. sodium proton antiporter (H:NA is 2) (periplasm), encoded by EC55989_0016.
- Sodium [cytosol] + H+ [periplasm] → Sodium [periplasm] + H+ [cytosol]. sodium transport out via proton antiport (cytoplasm to periplasm), encoded by EC55989_0887 or EC55989_1314.
- Ammonium [periplasm] ⇌ Ammonium [cytosol]. ammonia reversible transport (periplasm), encoded by EC55989_0465 (can also be spontaneous).
- Nitric oxide [periplasm] ⇌ Nitric oxide [cytosol]. NO transport (diffusion), spontaneous (no gene).
- O2 [periplasm] ⇌ O2 [cytosol]. o2 transport via diffusion (periplasm), spontaneous (no gene).
- Phosphate [periplasm] + H+ [periplasm] ⇌ H+ [cytosol] + Phosphate [cytosol]. phosphate reversible transport via symport (periplasm), encoded by EC55989_3403.
- Phosphate [periplasm] + ATP [cytosol] + H2O [cytosol] → H+ [cytosol] + 2 Phosphate [cytosol] + ADP [cytosol]. phosphate transport via ABC system (uptake, periplasm) (EC 3.6.3.27), encoded by EC55989_4197 and EC55989_4196 and EC55989_4198 and EC55989_4199.
- 2 H+ [periplasm] + Selenate [periplasm] → 2 H+ [cytosol] + Selenate [cytosol]. selenate transport via proton symport (periplasm), encoded by EC55989_2711 and EC55989_2714 and EC55989_2713 and EC55989_2712.
- Menaquinol 8 + Selenate → Menaquinone 8 + selenite + H2O in the cytosol. selenate reductase, encoded by EC55989_1752 and EC55989_1753 and EC55989_1754 and EC55989_1755.
- 4 Reduced glutathione + 2 H+ + selenite → Selenodiglutathione + 3 H2O + Oxidized glutathione in the cytosol. selenate glutathione reductase, no gene assigned.
- H+ + Selenodiglutathione + NADPH → Reduced glutathione + NADP+ + Glutathiolselenolate in the cytosol. selenate glutathione reductase II, no gene assigned.
- Glutathiolselenolate + NADPH → Reduced glutathione + NADP+ + Selenide in the cytosol. selenate glutathione reductase III, no gene assigned.
- 2 Reduced glutathione + arsenate → H2O + Oxidized glutathione + arsenite in the cytosol. arsenate reductase (EC 1.20.4.1), encoded by EC55989_3944 and EC55989_1177.
- selenite [periplasm] + H+ [periplasm] → H+ [cytosol] + selenite [cytosol]. selenite transport via proton symport (periplasm), encoded by EC55989_2711 and EC55989_2714 and EC55989_2713 and EC55989_2712.
- sulfur dioxide [periplasm] ⇌ sulfur dioxide [cytosol]. SO2 transport via diffusion (periplasm), spontaneous (no gene).
- H+ [periplasm] + Sulfate [periplasm] → H+ [cytosol] + Sulfate [cytosol]. sulfate transport in via proton symport (periplasm to cytoplasm), encoded by EC55989_1302.
- Sulfate [periplasm] + H2O [cytosol] + ATP [cytosol] → H+ [cytosol] + ADP [cytosol] + Sulfate [cytosol] + Phosphate [cytosol]. sulfate transport via ABC system (periplasm) (EC 3.6.3.25), encoded by (EC55989_2711 and EC55989_2714 and EC55989_2713 and EC55989_2712) or (EC55989_0743 and EC55989_0744 and EC55989_0745) or (EC55989_2711 and EC55989_2713 and EC55989_2712 and EC55989_4395).
- Thiosulfate [periplasm] + H2O [cytosol] + ATP [cytosol] → Phosphate [cytosol] + Thiosulfate [cytosol] + H+ [cytosol] + ADP [cytosol]. thiosulfate transport via ABC system (periplasm) (EC 3.6.3.25), encoded by (EC55989_2711 and EC55989_2714 and EC55989_2713 and EC55989_2712) or (EC55989_2711 and EC55989_2713 and EC55989_2712 and EC55989_4395).
- tungstate [periplasm] + H2O [cytosol] + ATP [cytosol] → H+ [cytosol] + Phosphate [cytosol] + tungstate [cytosol] + ADP [cytosol]. tungstate transport via ABC system (periplasm) (EC 3.6.3.55), encoded by EC55989_0743 and EC55989_0744 and EC55989_0745.
- H+ [periplasm] + Enterochelin [periplasm] → Enterochelin [extracellular space] + H+ [cytosol]. Enterobactin secretion, encoded by EC55989_3451.
- Salmochelin-S4-Fe-III [periplasm] + ATP [cytosol] + H2O [cytosol] → Phosphate [cytosol] + H+ [cytosol] + Salmochelin-S4-Fe-III [cytosol] + ADP [cytosol]. Salmochelin S4 Fe III transport via ABC system periplasm, encoded by EC55989_0584 and EC55989_0580 and EC55989_0582 and EC55989_0581.
- Fe3+ + Salmochelin-S4 → Salmochelin-S4-Fe-III in the extracellular space. Salmochelin S4 Fe III binding spontaneous, spontaneous (no gene).
- Fe3+ + Salmochelin-S2 → Salmochelin-S2-Fe-III in the extracellular space. Salmochelin s2 Fe III sequestration, spontaneous (no gene).
- Salmochelin-S2-Fe-III [periplasm] + ATP [cytosol] + H2O [cytosol] → Phosphate [cytosol] + H+ [cytosol] + ADP [cytosol] + Salmochelin-S2-Fe-III [cytosol]. Salmochelin s2 Fe III transport via ABC system periplasm, encoded by EC55989_0584 and EC55989_0580 and EC55989_0582 and EC55989_0581.
- Cadmium [cytosol] + ATP [cytosol] + H2O [cytosol] → H+ [cytosol] + Cadmium [periplasm] + Phosphate [cytosol] + ADP [cytosol]. Cadmium (Cd+2) ABC transporter (periplasm) (EC 3.6.3.3, 3.6.3.46), encoded by EC55989_3877.
- Cadmium [periplasm] → Cadmium [cytosol]. cadmium (+2) transport in via permease (no H+), encoded by EC55989_3455.
- Cadmium [cytosol] + H+ [periplasm] → H+ [cytosol] + Cadmium [periplasm]. cadmium (Cd+2) transport out via proton antiport (periplasm), encoded by EC55989_4393 or EC55989_0731.
- H2O [cytosol] + Co2+ [cytosol] + ATP [cytosol] → Co2+ [periplasm] + H+ [cytosol] + ADP [cytosol] + Phosphate [cytosol]. Cobalt (Co+2) ABC transporter (periplasm), encoded by EC55989_3877.
- Co2+ [periplasm] → Co2+ [cytosol]. cobalt transport in via permease (no H+), encoded by EC55989_3455 or EC55989_4289.
- H+ [periplasm] + Co2+ [cytosol] → H+ [cytosol] + Co2+ [periplasm]. cobalt (Co+2) transport out via proton antiport (periplasm), encoded by EC55989_0731 or EC55989_4393.
- potassium [periplasm] + ATP [cytosol] + H2O [cytosol] → H+ [cytosol] + Phosphate [cytosol] + ADP [cytosol] + potassium [cytosol]. Potassium ABC transporter (periplasm) (EC 3.6.3.10, 3.6.3.12), encoded by EC55989_0682 and EC55989_0681 and EC55989_0680.
- H+ [periplasm] + potassium [cytosol] → H+ [cytosol] + potassium [periplasm]. potassium transport out via proton antiport (periplasm), encoded by EC55989_1314 or EC55989_0887 or EC55989_3754 or EC55989_0047.
- H+ [periplasm] + potassium [periplasm] → H+ [cytosol] + potassium [cytosol]. potassium transport in via proton symport (periplasm), encoded by (EC55989_1453 and EC55989_3706 and EC55989_4324) or EC55989_1348 or EC55989_4222.
- Mn2+ [cytosol] + H+ [periplasm] → Mn2+ [periplasm] + H+ [cytosol]. manganese (Mn+2) transport out via proton antiport (periplasm), encoded by EC55989_4393 or EC55989_0731.
- Mn2+ [periplasm] → Mn2+ [cytosol]. manganese transport in via permease (no H+), encoded by EC55989_3455.
- nickel [cytosol] + H2O [cytosol] + ATP [cytosol] → nickel [periplasm] + H+ [cytosol] + ADP [cytosol] + Phosphate [cytosol]. Nickle (Ni+2) ABC transporter (periplasm) (EC 3.6.3.24), encoded by EC55989_3877.
- nickel [periplasm] → nickel [cytosol]. nickel (+2) transport in via permease (no H+), encoded by EC55989_4289.
- nickel [cytosol] + H+ [periplasm] → H+ [cytosol] + nickel [periplasm]. nickle (Ni+2) transport out via proton antiport (periplasm), encoded by EC55989_4393 or EC55989_0731.
- nickel [periplasm] + ATP [cytosol] + H2O [cytosol] → nickel [cytosol] + H+ [cytosol] + Phosphate [cytosol] + ADP [cytosol]. nickel transport via ABC system (uptake, periplasm) (EC 3.6.3.24), encoded by (EC55989_3884 and EC55989_3885 and EC55989_3886 and EC55989_3887 and EC55989_3888) or EC55989_4800.
- H+ [periplasm] + Nitrite [periplasm] ⇌ H+ [cytosol] + Nitrite [cytosol]. nitrite transport in via proton symport, reversible (periplasm), encoded by EC55989_3773 or EC55989_1321.
- Nitrate [periplasm] + Nitrite [cytosol] → Nitrite [periplasm] + Nitrate [cytosol]. nitrate transport in via nitrite antiport (periplasm), encoded by EC55989_1321.
- Zinc [cytosol] + ATP [cytosol] + H2O [cytosol] → H+ [cytosol] + Phosphate [cytosol] + ADP [cytosol] + Zinc [periplasm]. Zinc (Zn+2) ABC transporter, efflux (periplasm) (EC 3.6.3.5), encoded by EC55989_3877.
- Zinc [periplasm] → Zinc [cytosol]. zinc transport in via permease (no H+), encoded by EC55989_3455.
- Zinc [cytosol] + H+ [periplasm] → H+ [cytosol] + Zinc [periplasm]. zinc (Zn+2) transport out via proton antiport (periplasm), encoded by EC55989_4393 or EC55989_0731.
- H2O [cytosol] + Zinc [periplasm] + ATP [cytosol] → H+ [cytosol] + Zinc [cytosol] + ADP [cytosol] + Phosphate [cytosol]. zinc (Zn+2) transport via ABC system (periplasm) (EC 3.6.3.5), encoded by EC55989_2036 and EC55989_2038 and EC55989_2037.

Genes: EC55989_0563, EC55989_0564, EC55989_0565, EC55989_0566, EC55989_3944, EC55989_1177, EC55989_1314, EC55989_3614, EC55989_3877, EC55989_4393, EC55989_0731, EC55989_3455, EC55989_0149, EC55989_1757, EC55989_4289, EC55989_0116, EC55989_0497, EC55989_1471, EC55989_0576, EC55989_0984, EC55989_3817, EC55989_2687, EC55989_4963, EC55989_4962, EC55989_4961, EC55989_4959, EC55989_0584, EC55989_0580, EC55989_0582, EC55989_0581, EC55989_0147, EC55989_0145, EC55989_0146, EC55989_3451, EC55989_5029, EC55989_0682, EC55989_0681, EC55989_0680, EC55989_1453, EC55989_3706, EC55989_4324, EC55989_1348, EC55989_4222, EC55989_0887, EC55989_3754, EC55989_0047, EC55989_4800, EC55989_0743, EC55989_0744, EC55989_0745, EC55989_2711, EC55989_2713, EC55989_2712, EC55989_4395, EC55989_2714, EC55989_1281, EC55989_0016, EC55989_0465, EC55989_3884, EC55989_3885, EC55989_3886, EC55989_3887, EC55989_3888, EC55989_3773, EC55989_1321, EC55989_3403, EC55989_4197, EC55989_4196, EC55989_4198, EC55989_4199, EC55989_1752, EC55989_1753, EC55989_1754, EC55989_1755, EC55989_1302, EC55989_2036, EC55989_2038, EC55989_2037